# 2-Oxocarboxylic acid metabolism - Vibrio sp. STUT-A11
KEGG pathway vib01210
Organism: Vibrio sp. STUT-A11 (Prokaryotes > Bacteria > other Gammaproteobacteria > Vibrio)
Projected from a reference pathway through KEGG orthologs, so not all of it need apply to this organism.
Only part of this genome's gene assignments is listed here.
Class: Pathway map

Valine/isoleucine biosynthesis, pyruvate => valine / 2-oxobutanoate => isoleucine (module M00019, complete in this genome):
1. Pyruvate => (S)-2-Acetolactate. (S)-2-Acetolactate + CO2 <=> 2 Pyruvate (R00226, EC 2.2.1.6). Catalysed by acetolactate synthase I/III small subunit: ilvH (VspSTUT11_26140); acetolactate synthase II small subunit: ilvM (VspSTUT11_29500).
2. (S)-2-Acetolactate <=> 3-Hydroxy-3-methyl-2-oxobutanoic acid (R05071, EC 1.1.1.86). Catalysed by ketol-acid reductoisomerase: ilvC (VspSTUT11_29170).
3. 3-Hydroxy-3-methyl-2-oxobutanoic acid => (R)-2,3-Dihydroxy-3-methylbutanoate. (R)-2,3-Dihydroxy-3-methylbutanoate + NADP+ <=> 3-Hydroxy-3-methyl-2-oxobutanoic acid + NADPH + H+ (R04440, EC 1.1.1.86). Catalysed by ketol-acid reductoisomerase: ilvC.
Alternative to steps 2-3: (S)-2-Acetolactate => (R)-2,3-Dihydroxy-3-methylbutanoate. (R)-2,3-Dihydroxy-3-methylbutanoate + NADP+ <=> (S)-2-Acetolactate + NADPH + H+ (R04439, EC 1.1.1.86). Catalysed by ketol-acid reductoisomerase: ilvC.
4. (R)-2,3-Dihydroxy-3-methylbutanoate => 3-Methyl-2-oxobutanoic acid. (R)-2,3-Dihydroxy-3-methylbutanoate <=> 3-Methyl-2-oxobutanoic acid + H2O (R04441, EC 4.2.1.9). Catalysed by dihydroxy-acid dehydratase: ilvD (VspSTUT11_29510).
5. 3-Methyl-2-oxobutanoic acid <=> L-Valine. Reaction R01214.
6. New starting compound: 2-Oxobutanoate => (S)-2-Aceto-2-hydroxybutanoate. Pyruvate + 2-Oxobutanoate <=> (S)-2-Aceto-2-hydroxybutanoate + CO2 (R08648, EC 2.2.1.6). Catalysed by acetolactate synthase I/III small subunit: ilvH; acetolactate synthase II small subunit: ilvM.
7. (S)-2-Aceto-2-hydroxybutanoate <=> (R)-3-Hydroxy-3-methyl-2-oxopentanoate (R05069, EC 1.1.1.86). Catalysed by ketol-acid reductoisomerase: ilvC.
8. (R)-3-Hydroxy-3-methyl-2-oxopentanoate => (R)-2,3-Dihydroxy-3-methylpentanoate. (R)-2,3-Dihydroxy-3-methylpentanoate + NADP+ <=> (R)-3-Hydroxy-3-methyl-2-oxopentanoate + NADPH + H+ (R05068, EC 1.1.1.86). Catalysed by ketol-acid reductoisomerase: ilvC.
9. (R)-2,3-Dihydroxy-3-methylpentanoate => (S)-3-Methyl-2-oxopentanoic acid. (R)-2,3-Dihydroxy-3-methylpentanoate <=> (S)-3-Methyl-2-oxopentanoic acid + H2O (R05070, EC 4.2.1.9). Catalysed by dihydroxy-acid dehydratase: ilvD.
10. (S)-3-Methyl-2-oxopentanoic acid <=> L-Isoleucine. Reaction R02199.

Ornithine biosynthesis, glutamate => ornithine (module M00028, complete in this genome):
1. L-Glutamate => N-Acetyl-L-glutamate. Acetyl-CoA + L-Glutamate <=> CoA + N-Acetyl-L-glutamate (R00259, EC 2.3.1.1). Catalysed by argininosuccinate lyase / amino-acid N-acetyltransferase: argH (VspSTUT11_02500); amino-acid N-acetyltransferase: argA (VspSTUT11_06020).
2. N-Acetyl-L-glutamate => N-Acetyl-L-glutamate 5-phosphate. ATP + N-Acetyl-L-glutamate <=> ADP + N-Acetyl-L-glutamate 5-phosphate (R02649, EC 2.7.2.8). Catalysed by acetylglutamate kinase: argB (VspSTUT11_02480).
3. N-Acetyl-L-glutamate 5-phosphate => N-Acetyl-L-glutamate 5-semialdehyde. N-Acetyl-L-glutamate 5-semialdehyde + Orthophosphate + NADP+ <=> N-Acetyl-L-glutamate 5-phosphate + NADPH + H+ (R03443, EC 1.2.1.38). Catalysed by N-acetyl-gamma-glutamyl-phosphate reductase: argC (VspSTUT11_02470).
4. N-Acetyl-L-glutamate 5-semialdehyde => N-Acetylornithine. N-Acetylornithine + 2-Oxoglutarate <=> N-Acetyl-L-glutamate 5-semialdehyde + L-Glutamate (R02283, EC 2.6.1.11). Catalysed by acetylornithine/N-succinyldiaminopimelate aminotransferase: argD (VspSTUT11_02120).
5. N-Acetylornithine => L-Ornithine. N-Acetylornithine + H2O <=> Acetate + L-Ornithine (R00669, EC 3.5.1.16). Catalysed by acetylornithine deacetylase: argE (VspSTUT11_02460).

Leucine biosynthesis, 2-oxoisovalerate => 2-oxoisocaproate (module M00432, complete in this genome):
1. 3-Methyl-2-oxobutanoic acid + Acetyl-CoA => alpha-Isopropylmalate. alpha-Isopropylmalate + CoA <=> Acetyl-CoA + 3-Methyl-2-oxobutanoic acid + H2O (R01213, EC 2.3.3.13). Catalysed by 2-isopropylmalate synthase: leuA_1 (VspSTUT11_26210), leuA_2 (VspSTUT11_42410).
2. alpha-Isopropylmalate => (2R,3S)-3-Isopropylmalate. alpha-Isopropylmalate <=> 2-Isopropylmaleate + H2O (R03968, EC 4.2.1.33). Catalysed by 3-isopropylmalate/(R)-2-methylmalate dehydratase large subunit: leuC (VspSTUT11_26230); 3-isopropylmalate/(R)-2-methylmalate dehydratase small subunit: leuD (VspSTUT11_26240). Then: (2R,3S)-3-Isopropylmalate <=> 2-Isopropylmaleate + H2O (R04001, EC 4.2.1.33). Catalysed by 3-isopropylmalate/(R)-2-methylmalate dehydratase large subunit: leuC; 3-isopropylmalate/(R)-2-methylmalate dehydratase small subunit: leuD.
3. (2R,3S)-3-Isopropylmalate => 4-Methyl-2-oxopentanoate. (2R,3S)-3-Isopropylmalate + NAD+ <=> (2S)-2-Isopropyl-3-oxosuccinate + NADH + H+ (R04426, EC 1.1.1.85). Catalysed by 3-isopropylmalate dehydrogenase: leuB (VspSTUT11_26220). Then: 4-Methyl-2-oxopentanoate + CO2 <=> (2S)-2-Isopropyl-3-oxosuccinate (R01652). Non-enzymatic.

Isoleucine biosynthesis, pyruvate => 2-oxobutanoate (module M00535, partly present):
1. Pyruvate => (R)-2-Methylmalate. Reaction R07399.
2. (R)-2-Methylmalate => 2-Methylmaleate. (R)-2-Methylmalate <=> 2-Methylmaleate + H2O (R03896, EC 4.2.1.35). Catalysed by 3-isopropylmalate/(R)-2-methylmalate dehydratase large subunit: leuC; 3-isopropylmalate/(R)-2-methylmalate dehydratase small subunit: leuD.
3. 2-Methylmaleate => D-erythro-3-Methylmalate. 2-Methylmaleate + H2O <=> D-erythro-3-Methylmalate (R03898, EC 4.2.1.35). Catalysed by 3-isopropylmalate/(R)-2-methylmalate dehydratase large subunit: leuC; 3-isopropylmalate/(R)-2-methylmalate dehydratase small subunit: leuD.
4. D-erythro-3-Methylmalate => 2-Oxobutanoate. 2-Oxobutanoate + CO2 + NADH + H+ <=> D-erythro-3-Methylmalate + NAD+ (R00994, EC 1.1.1.85). Catalysed by 3-isopropylmalate dehydrogenase: leuB.

Further reactions:
4-Phospho-L-aspartate => L-Aspartate 4-semialdehyde. L-Aspartate 4-semialdehyde + Orthophosphate + NADP+ <=> 4-Phospho-L-aspartate + NADPH + H+ (R02291, EC 1.2.1.11). Catalysed by aspartate-semialdehyde dehydrogenase: asd_1 (VspSTUT11_07780), asd_2 (VspSTUT11_08270).
2-Oxoglutarate <=> L-Glutamate. L-Alanine + 2-Oxoglutarate <=> Pyruvate + L-Glutamate (R00258, EC 2.6.1.2). Catalysed by alanine-synthesizing transaminase: VspSTUT11_21050.
Links 2-Oxoglutarate + L-Phenylalanine and L-Glutamate + Phenylpyruvate. L-Phenylalanine + 2-Oxoglutarate <=> Phenylpyruvate + L-Glutamate (R00694, EC 2.6.1.1). Catalysed by aspartate aminotransferase: VspSTUT11_42560.
Links 2-Oxoglutarate + L-Tyrosine and L-Glutamate + 3-(4-Hydroxyphenyl)pyruvate. L-Tyrosine + 2-Oxoglutarate <=> 3-(4-Hydroxyphenyl)pyruvate + L-Glutamate (R00734, EC 2.6.1.1). Catalysed by aspartate aminotransferase: VspSTUT11_42560.
2-Oxoglutarate => Succinyl-CoA. 2-Oxoglutarate + CoA + NAD+ <=> Succinyl-CoA + CO2 + NADH + H+ (R08549, EC 1.2.1.105). Catalysed by 2-oxoglutarate dehydrogenase E1 component: sucA (VspSTUT11_21720); dihydrolipoyl dehydrogenase: lpd (VspSTUT11_04770).
2-Oxoadipate => Glutaryl-CoA. 2-Oxoadipate + CoA + NAD+ <=> Glutaryl-CoA + CO2 + NADH + H+ (R01933, EC 1.2.1.-). Catalysed by dihydrolipoyl dehydrogenase: lpd.
Pyruvate => Acetyl-CoA. Pyruvate + CoA + NAD+ <=> Acetyl-CoA + CO2 + NADH + H+ (R00209, EC 1.2.1.104). Catalysed by pyruvate dehydrogenase E1 component: VspSTUT11_04750; dihydrolipoyl dehydrogenase: lpd.
3-Methyl-2-oxobutanoic acid => 2-Methylpropanoyl-CoA. 3-Methyl-2-oxobutanoic acid + CoA + NAD+ <=> 2-Methylpropanoyl-CoA + CO2 + NADH + H+ (R01210, EC 1.2.1.25). Catalysed by 2-oxoisovalerate dehydrogenase E1 component subunit alpha: VspSTUT11_44000; dihydrolipoyl dehydrogenase: lpd; 2-oxoisovalerate dehydrogenase E2 component (dihydrolipoyl transacylase): VspSTUT11_44020; 2-oxoisovalerate dehydrogenase E1 component: bkdA (VspSTUT11_44200).
(S)-3-Methyl-2-oxopentanoic acid => (S)-2-Methylbutanoyl-CoA. (S)-3-Methyl-2-oxopentanoic acid + CoA + NAD+ <=> (S)-2-Methylbutanoyl-CoA + CO2 + NADH + H+ (R03171, EC 1.2.1.25). Catalysed by 2-oxoisovalerate dehydrogenase E1 component subunit alpha: VspSTUT11_44000; dihydrolipoyl dehydrogenase: lpd; 2-oxoisovalerate dehydrogenase E2 component (dihydrolipoyl transacylase): VspSTUT11_44020; 2-oxoisovalerate dehydrogenase E1 component: bkdA.
Oxaloacetate <=> L-Aspartate. L-Aspartate + 2-Oxoglutarate <=> Oxaloacetate + L-Glutamate (R00355, EC 2.6.1.1). Catalysed by aspartate aminotransferase: VspSTUT11_42560.
alpha-Isopropylmalate => (2R,3S)-3-Isopropylmalate. (2R,3S)-3-Isopropylmalate <=> alpha-Isopropylmalate (R10170, EC 4.2.1.33). Catalysed by 3-isopropylmalate/(R)-2-methylmalate dehydratase large subunit: leuC; 3-isopropylmalate/(R)-2-methylmalate dehydratase small subunit: leuD.
(2R,3S)-3-Isopropylmalate => 4-Methyl-2-oxopentanoate. (2R,3S)-3-Isopropylmalate + NAD+ <=> 4-Methyl-2-oxopentanoate + CO2 + NADH + H+ (R10052, EC 1.1.1.85). Catalysed by 3-isopropylmalate dehydrogenase: leuB.
4-Methyl-2-oxopentanoate => 3-Methylbutanoyl-CoA. 4-Methyl-2-oxopentanoate + CoA + NAD+ <=> 3-Methylbutanoyl-CoA + CO2 + NADH + H+ (R01651, EC 1.2.1.25). Catalysed by 2-oxoisovalerate dehydrogenase E1 component subunit alpha: VspSTUT11_44000; dihydrolipoyl dehydrogenase: lpd; 2-oxoisovalerate dehydrogenase E2 component (dihydrolipoyl transacylase): VspSTUT11_44020; 2-oxoisovalerate dehydrogenase E1 component: bkdA.
L-Alanine <=> Pyruvate. L-Alanine + Glyoxylate <=> Pyruvate + Glycine (R00369, EC 2.6.1.44). Catalysed by alanine-glyoxylate transaminase / serine-glyoxylate transaminase / serine-pyruvate transaminase: VspSTUT11_02870.
2-(2'-Methylthio)ethylmalic acid <=> 3-(2'-Methylthio)ethylmalic acid (R08620, EC 4.2.1.170). Catalysed by 3-isopropylmalate/(R)-2-methylmalate dehydratase large subunit: leuC.
2-(3'-Methylthio)propylmalic acid <=> 3-(3'-Methylthio)propylmalic acid (R08624, EC 4.2.1.170). Catalysed by 3-isopropylmalate/(R)-2-methylmalate dehydratase large subunit: leuC.
2-(4'-Methylthio)butylmalic acid <=> 3-(4'-Methylthio)butylmalic acid (R08628, EC 4.2.1.170). Catalysed by 3-isopropylmalate/(R)-2-methylmalate dehydratase large subunit: leuC.
2-(5'-Methylthio)pentylmalic acid <=> 3-(5'-Methylthio)pentylmalic acid (R08634, EC 4.2.1.170). Catalysed by 3-isopropylmalate/(R)-2-methylmalate dehydratase large subunit: leuC.
2-(6'-Methylthio)hexylmalic acid <=> 3-(6'-Methylthio)hexylmalic acid (R08641, EC 4.2.1.170). Catalysed by 3-isopropylmalate/(R)-2-methylmalate dehydratase large subunit: leuC.
2-(7'-Methylthio)heptylmalic acid <=> 3-(7'-Methylthio)heptylmalic acid (R08645, EC 4.2.1.170). Catalysed by 3-isopropylmalate/(R)-2-methylmalate dehydratase large subunit: leuC.

Modules complete in this genome:
Valine/isoleucine biosynthesis, pyruvate => valine / 2-oxobutanoate => isoleucine (M00019)
Ornithine biosynthesis, glutamate => ornithine (M00028)
Ectoine biosynthesis, aspartate => ectoine (M00033)
Citrate cycle, second carbon oxidation, 2-oxoglutarate => oxaloacetate (M00011)
Leucine biosynthesis, 2-oxoisovalerate => 2-oxoisocaproate (M00432)
